AGORA 1.03 Lactobacillus jensenii 1153: Purine synthesis
Organism: Lactobacillus jensenii 1153
3 reactions and 1 gene.

reaction | equation | compartment | EC | gene rule | PMID
ADSL1r: adenylsuccinate lyase | N6-(1,2-Dicarboxyethyl)-AMP ⇌ AMP + Fumarate | cytosol | 4.3.2.2 | 440497.10.peg.874 | -
ADSL2r: adenylosuccinate lyase | (S)-2-[5-Amino-1-(5-phospho-D-ribosyl)imidazole-4-carboxamido]succinate ⇌ 5-Amino-1-(5-Phospho-D-ribosyl)imidazole-4-carboxamide + Fumarate | cytosol | 4.3.2.2 | 440497.10.peg.874 | -
GLUPRT: Glutamine Phosphoribosyldiphosphate Amidotransferase | L-glutamine + H2O + 5-Phospho-alpha-D-ribose 1-diphosphate → L-glutamate(1-) + Diphosphate + 5-Phospho-beta-D-ribosylamine | cytosol | 2.4.2.14 | - | -